One carbon pool by folate - Paenibacillus sp. CAA11
KEGG pathway pacl00670
Organism: Paenibacillus sp. CAA11 (Prokaryotes > Bacteria > Bacilli > Paenibacillus)
Derived from the reference map by orthology, which does not show that the pathway is active here.
Only part of this genome's gene assignments is listed here.
Class: Metabolism > Metabolism of cofactors and vitamins

[Reactions]
Tetrahydrofolate <=> 5,10-Methylenetetrahydrofolate. 5,10-Methylenetetrahydrofolate + Glycine + H2O <=> Tetrahydrofolate + L-Serine (R00945, EC 2.1.2.1). Catalysed by glycine hydroxymethyltransferase: DCC85_20350.
L-Cystathionine => L-Cysteine. L-Cystathionine + H2O <=> L-Cysteine + Ammonia + 2-Oxobutanoate (R01001, EC 4.4.1.1). Catalysed by cystathionine gamma-lyase / homocysteine desulfhydrase: DCC85_10010.
Tetrahydrofolate <=> 5,10-Methylenetetrahydrofolate. [Protein]-S8-aminomethyldihydrolipoyllysine + Tetrahydrofolate <=> Dihydrolipoylprotein + 5,10-Methylenetetrahydrofolate + Ammonia (R04125, EC 2.1.2.10). Catalysed by glycine cleavage system T protein (aminomethyltransferase): gcvT (DCC85_12510).
5,10-Methylenetetrahydrofolate <=> Tetrahydrofolate. 5,10-Methylenetetrahydrofolate + dUMP + NADPH + H+ <=> Tetrahydrofolate + dTMP + NADP+ (R06613, EC 2.1.1.148). Catalysed by thymidylate synthase (FAD): thyX (DCC85_09435).
5,10-Methenyltetrahydrofolate => Folinic acid. Folinic acid <=> 5,10-Methenyltetrahydrofolate + H2O (R02300, EC 2.1.2.10). Catalysed by glycine cleavage system T protein (aminomethyltransferase): gcvT.
10-Formyltetrahydrofolate => Tetrahydrofolate. 10-Formyltetrahydrofolate + H2O <=> Formate + Tetrahydrofolate (R00944, EC 3.5.1.10). Catalysed by formyltetrahydrofolate deformylase: purU (DCC85_06150).
10-Formyltetrahydrofolate <=> Tetrahydrofolate. 10-Formyltetrahydrofolate + 1-(5'-Phosphoribosyl)-5-amino-4-imidazolecarboxamide <=> Tetrahydrofolate + 1-(5'-Phosphoribosyl)-5-formamido-4-imidazolecarboxamide (R04560, EC 2.1.2.3). Catalysed by phosphoribosylaminoimidazolecarboxamide formyltransferase / IMP cyclohydrolase: purH (DCC85_03585).

[Other genes on the map]
lpdA (DCC85_11850): dihydrolipoyl dehydrogenase [K00382; EC 1.8.1.4]
lpdA (DCC85_13170): dihydrolipoyl dehydrogenase [K00382; EC 1.8.1.4]
gcvH (DCC85_12505): glycine cleavage system H protein [K02437]
